One subsystem of Lactobacillus rhamnosus strain Lrh28 (Tjmoutinho/Lactobacillus), a genome-scale metabolic model of Lacticaseibacillus rhamnosus: 12 reactions and 15 genes.
The model file names no subsystems; reactions are grouped by the subsystem or pathway that their identifiers have in BiGG, VMH, KEGG or MetaCyc, so a group may be only a fragment of its pathway.

reaction | equation | compartment | EC | gene rule | PMID
ATP:alpha-D-glucose-1-phosphate adenylyltransferase | ATP + Glucose-1-phosphate ⇌ PPi + ADPglucose | cytosol | 2.7.7.27 | 47715_._158_._peg_._1537 and 47715_._158_._peg_._1538 | -
alpha,alpha-Trehalose:orthophosphate beta-D-glucosyltransferase | Phosphate + TRHL ⇌ D-Glucose + beta-D-Glucose 1-phosphate | cytosol | 2.4.1.64 | 47715_._158_._peg_._463 | -
Maltose:phosphate 1-beta-D-glucosyltransferase | Phosphate + Maltose ⇌ D-Glucose + beta-D-Glucose 1-phosphate | cytosol | 2.4.1.8 | 47715_._158_._peg_._463 | -
alpha,alpha-Trehalose-6-phosphate phosphoglucohydrolase | H2O + Trehalose 6-phosphate ⇌ D-Glucose + D-glucose-6-phosphate | cytosol | 3.2.1.122, 3.2.1.93 | 47715_._158_._peg_._206 | -
Maltodextrin glucosidase (maltotriose) | H2O + Amylotriose ⇌ D-Glucose + Maltose | cytosol | 2.4.1.8, 3.2.1.20 | 47715_._158_._peg_._2142 or 47715_._158_._peg_._326 | -
alpha,alpha-Trehalose glucohydrolase | H2O + TRHL ⇌ 2 D-Glucose | cytosol | 3.2.1.28 | 47715_._158_._peg_._1965 | -
maltose glucohydrolase | H2O + Maltose → 2 D-Glucose | cytosol | 3.2.1.20 | (47715_._158_._peg_._2142 or 47715_._158_._peg_._326) or (47715_._158_._peg_._1922 or 47715_._158_._peg_._2161 or 47715_._158_._peg_._2551) | -
beta-D-Glucose 1-phosphate 1,6-phosphomutase | beta-D-Glucose 1-phosphate ⇌ beta-D-Glucose 6-phosphate | cytosol | 5.4.2.6 | 47715_._158_._peg_._464 or 47715_._158_._peg_._464 | -
cellobiose glucohydrolase | H2O + CELB → 2 beta-D-Glucose | cytosol | 3.2.1.21 | 47715_._158_._peg_._126 | -
3-phospho-D-glyceroyl-phosphate:alpha-D-glucose-1-phosphate 6-phosphotransferase | H+ + Glucose-1-phosphate + 1,3-Bisphospho-D-glycerate ⇌ 3-Phosphoglycerate + alpha-D-glucose-1,6-biphosphate | cytosol | 2.7.1.106 | 47715_._158_._peg_._2386 | -
Maltose-6'-phosphate 6-phosphoglucohydrolase | H2O + maltose-6-phosphate → D-Glucose + D-glucose-6-phosphate | cytosol | 3.2.1.122 | 47715_._158_._peg_._2600 or 47715_._158_._peg_._341 | -
cellobiose glucohydrolase | H2O + CELB → 2 D-Glucose | cytosol | 3.2.1.21, 3.2.1.74 | 47715_._158_._peg_._126 | -

Subsystem: Starch and sucrose metabolism